Generic genome-scale metabolic model of Homo sapiens (QuantitativeBiology/ai-hackathon-humangem): Omega-6 fatty acid metabolism
Organism: Homo sapiens
59 reactions and 38 genes.

- H+ + linoleoyl-CoA + NADPH + O2 => gamma-linolenoyl-CoA + 2 H2O + NADP+ in the cytosol. linoleoyl-CoA,ferrocytochrome b5:oxygen oxidoreductase (6,7 cis-dehydrogenating) (EC 1.14.19.3), encoded by FADS2 or FADS1 or FADS3.
- gamma-linolenoyl-CoA + H+ + malonyl-CoA => 3-oxo-dihomo-gamma-linolenoyl-CoA + CO2 + CoA in the cytosol. very-long-chain 3-oxoacyl-CoA synthase (gamma-linolenoyl-CoA) (EC 2.3.1.199), encoded by ELOVL5 or ELOVL1 or ELOVL4 or ELOVL3 or ELOVL7 or ELOVL6 or ELOVL2. PMID 10970790, 10970790.
- 3-oxo-dihomo-gamma-linolenoyl-CoA + H+ + NADPH => 3(S)-hydroxy-dihomo-gamma-linolenoyl-CoA + NADP+ in the cytosol. 3-oxo-dihomo-gamma-linolenoyl-CoA reduction, no gene assigned.
- 3(S)-hydroxy-dihomo-gamma-linolenoyl-CoA => H2O + trans-2-cis,cis,cis-8,11,14-eicosatetraenoyl-CoA in the cytosol. 3(S)-hydroxy-dihomo-gamma... to trans-2-cis,cis,cis-8,11,14... conversion, no gene assigned.
- H+ + NADPH + trans-2-cis,cis,cis-8,11,14-eicosatetraenoyl-CoA => dihomo-gamma-linolenoyl-CoA + NADP+ in the cytosol. very-long-chain enoyl-CoA reductase (EC 1.3.1.93), encoded by TECR or TECRL. PMID 10970790, 10970790.
- dihomo-gamma-linolenoyl-CoA + H+ + NADPH + O2 => arachidonoyl-CoA + 2 H2O + NADP+ in the cytosol. fatty acid desaturase (dihomo-gamma-linolenoyl-CoA) (EC 1.14.19.-), encoded by FADS2 or FADS1 or FADS3.
- arachidonoyl-CoA + H+ + malonyl-CoA => 3-oxo-docosa-7,10,13,16-all-cis-tetraenoyl-CoA + CO2 + CoA in the cytosol. very-long-chain 3-oxoacyl-CoA synthase (arachidonyl-CoA) (EC 2.3.1.199), encoded by ELOVL5 or ELOVL1 or ELOVL4 or ELOVL3 or ELOVL7 or ELOVL6 or ELOVL2. PMID 10970790, 10970790.
- 3-oxo-docosa-7,10,13,16-all-cis-tetraenoyl-CoA + H+ + NADPH => 3(S)-hydroxy-docosa-7,10,13,16-all-cis-tetraenoyl-CoA + NADP+ in the cytosol. hydroxysteroid 17-beta dehydrogenase (EC 1.1.1.330), encoded by HSD17B12. PMID 10970790, 10970790.
- 3(S)-hydroxy-docosa-7,10,13,16-all-cis-tetraenoyl-CoA => (2E,7Z,10Z,13Z,16Z)-docosapentaenoyl-CoA + H2O in the cytosol. very-long-chain (3R)-3-hydroxyacyl-CoA dehydratase (EC 4.2.1.134), encoded by HACD3 or HIGD2A or HACD1 or HACD4 or HACD2. PMID 10970790, 10970790.
- (2E,7Z,10Z,13Z,16Z)-docosapentaenoyl-CoA + H+ + NADPH => (7Z,10Z,13Z,16Z)-docosatetraenoyl-CoA + NADP+ in the cytosol. (2E,7Z,10Z,13Z,16Z)-docosapentaenoyl-CoA reduction, no gene assigned.
- (7Z,10Z,13Z,16Z)-docosatetraenoyl-CoA + H+ + NADPH + O2 => (4Z,7Z,10Z,13Z,16Z)-docosapentaenoyl-CoA + 2 H2O + NADP+ in the cytosol. (7Z,10Z,13Z,16Z)-docosatetraenoyl-CoA hydroxylation, no gene assigned.
- (7Z,10Z,13Z,16Z)-docosatetraenoyl-CoA + H+ + malonyl-CoA => 3-oxo-tetracosa-9,12,15,18-all-cis-tetraenoyl-CoA + CO2 + CoA in the cytosol. very-long-chain 3-oxoacyl-CoA synthase ((7Z,10Z,13Z,16Z)-docosatetraenoyl-CoA) (EC 2.3.1.199), encoded by ELOVL5 or ELOVL1 or ELOVL4 or ELOVL3 or ELOVL7 or ELOVL6 or ELOVL2.
- 3-oxo-tetracosa-9,12,15,18-all-cis-tetraenoyl-CoA + H+ + NADPH => 3(S)-hydroxy-tetracosa-12,15,18,21-all-cis-tetraenoyl-CoA + NADP+ in the cytosol. hydroxysteroid 17-beta dehydrogenase (EC 1.1.1.330), encoded by HSD17B12. PMID 10970790, 10970790.
- 3(S)-hydroxy-tetracosa-12,15,18,21-all-cis-tetraenoyl-CoA => 2-trans-9,12,15,18-all-cis-tetracosapentaenoyl-CoA + H2O in the cytosol. very-long-chain (3R)-3-hydroxyacyl-CoA dehydratase (EC 4.2.1.134), encoded by HACD3 or HIGD2A or HACD1 or HACD4 or HACD2. PMID 10970790, 10970790.
- 2-trans-9,12,15,18-all-cis-tetracosapentaenoyl-CoA + H+ + NADPH => (9Z,12Z,15Z,18Z)-tetracosatetraenoyl-CoA + NADP+ in the cytosol. very-long-chain enoyl-CoA reductase (EC 1.3.1.93), encoded by TECR or TECRL. PMID 10970790, 10970790, 10970790.
- (9Z,12Z,15Z,18Z)-tetracosatetraenoyl-CoA + H+ + NADPH + O2 => (6Z,9Z,12Z,15Z,18Z)-tetracosapentaenoyl-CoA + 2 H2O + NADP+ in the cytosol. (9Z,12Z,15Z,18Z)-tetracosatetraenoyl-CoA hydroxylation, no gene assigned.
- dihomo-gamma-linolenoyl-CoA + H+ + malonyl-CoA => 3-oxo-docosa-cis,cis,cis-10,13,16-trienoyl-CoA + CO2 + CoA in the cytosol. very-long-chain 3-oxoacyl-CoA synthase (dihomo-gamma-linolenoyl-CoA) (EC 2.3.1.199), encoded by ELOVL5 or ELOVL1 or ELOVL4 or ELOVL3 or ELOVL7 or ELOVL6 or ELOVL2. PMID 10970790, 10970790.
- 3-oxo-docosa-cis,cis,cis-10,13,16-trienoyl-CoA + H+ + NADPH => 3(S)-hydroxy-10,13,16-all-cis-docosatrienoyl-CoA + NADP+ in the cytosol. hydroxysteroid 17-beta dehydrogenase (EC 1.1.1.330), encoded by HSD17B12. PMID 10970790, 10970790.
- 3(S)-hydroxy-10,13,16-all-cis-docosatrienoyl-CoA => H2O + trans,cis,cis,cis-2,10,13,16-docosatetraenoyl-CoA in the cytosol. very-long-chain (3R)-3-hydroxyacyl-CoA dehydratase (EC 4.2.1.134), encoded by HACD3 or HIGD2A or HACD1 or HACD4 or HACD2. PMID 10970790, 10970790.
- H+ + NADPH + trans,cis,cis,cis-2,10,13,16-docosatetraenoyl-CoA => 10,13,16-docosatrienoyl-CoA + NADP+ in the cytosol. very-long-chain enoyl-CoA reductase (EC 1.3.1.93), encoded by TECR or TECRL. PMID 10970790, 10970790.
- (6Z,9Z,12Z,15Z,18Z)-tetracosapentaenoyl-CoA + FAD => FADH2 + trans-2-all-cis-6,9,12,15,18-tetracosahexaenoyl-CoA in the peroxisome. acyl-CoA oxidase ((6Z,9Z,12Z,15Z,18Z)-tetracosapentaenoyl-CoA) (EC 1.3.3.6), encoded by ACOX3 or ACOX1. PMID 11734209, 11734209.
- H2O + trans-2-all-cis-6,9,12,15,18-tetracosahexaenoyl-CoA => 3(S)-hydroxy-tetracosa-6,9,12,15,18-all-cis-pentaenoyl-CoA in the peroxisome. enoyl-CoA hydratase (trans-2-all-cis-6,9,12,15,18-tetracosahexaenoyl-CoA) (EC 4.2.1.17), encoded by HADHA and EHHADH and ECI1 and ECI2. PMID 11734209, 11734209.
- 3(S)-hydroxy-tetracosa-6,9,12,15,18-all-cis-pentaenoyl-CoA + NAD+ => 3-oxo-all-cis-6,9,12,15,18-tetracosapentaenoyl-CoA + H+ + NADH in the peroxisome. 3-hydroxyacyl-CoA dehydrogenase (3(S)-hydroxy-tetracosa...) (EC 1.1.1.35, 1.1.1.211), encoded by ACAA1 and EHHADH and HSD17B4. PMID 11734209, 11734209.
- 3-oxo-all-cis-6,9,12,15,18-tetracosapentaenoyl-CoA + CoA => (4Z,7Z,10Z,13Z,16Z)-docosapentaenoyl-CoA + acetyl-CoA in the peroxisome. (4Z,7Z,10Z,13Z,16Z)-docosapentaenoyl-CoA:acetyl-CoA C-acyltransferase (EC 2.3.1.16), encoded by ACAA1 and MYO5B. PMID 11734209, 11734209.
- (4Z,7Z,10Z)-hexadecatrienoyl-CoA + acetyl-CoA <=> 3-oxo-(6Z,9Z,12Z)-octadecatrienoyl-CoA + CoA in the peroxisome. acetyl-CoA C-acyltransferase ((4Z,7Z,10Z)-hexadecatrienoyl-CoA) (EC 2.3.1.16), encoded by ACAA1 and MYO5B. PMID 10407780, 7775433.
- 3(S)-hydroxy-(6Z,9Z,12Z)-octadecatrienoyl-CoA + NAD+ <=> 3-oxo-(6Z,9Z,12Z)-octadecatrienoyl-CoA + H+ + NADH in the peroxisome. 3-hydroxyacyl-CoA dehydrogenase (3(S)-hydroxy-(6Z,9Z,12Z)-octadecatrienoyl-CoA) (EC 1.1.1.35, 1.1.1.211), encoded by ACAA1 and EHHADH and HSD17B4. PMID 10407780, 7775433.
- H+ + linoleoyl-CoA + malonyl-CoA => 3-oxoeicosa-cis,cis-11,14-dienoyl-CoA + CO2 + CoA in the cytosol. very-long-chain 3-oxoacyl-CoA synthase (linoleoyl-CoA) (EC 2.3.1.199), encoded by ELOVL5 or ELOVL1 or ELOVL4 or ELOVL3 or ELOVL7 or ELOVL6 or ELOVL2. PMID 10970790, 10970790.
- 3-oxoeicosa-cis,cis-11,14-dienoyl-CoA + H+ + NADPH => (3S)-hydroxy-eicosa-cis,cis-11,14-dienoyl-CoA + NADP+ in the cytosol. hydroxysteroid 17-beta dehydrogenase (3-oxoeicosa-cis,cis-11,14-dienoyl-CoA) (EC 1.1.1.330), encoded by HSD17B12. PMID 10970790, 10970790.
- (3S)-hydroxy-eicosa-cis,cis-11,14-dienoyl-CoA => H2O + trans,cis,cis-2,11,14-eicosatrienoyl-CoA in the cytosol. very-long-chain (3R)-3-hydroxyacyl-CoA dehydratase (EC 4.2.1.134), encoded by HACD3 or HIGD2A or HACD1 or HACD4 or HACD2. PMID 10970790, 10970790.
- H+ + NADPH + trans,cis,cis-2,11,14-eicosatrienoyl-CoA => (11Z,14Z)-eicosadienoyl-CoA + NADP+ in the cytosol. very-long-chain enoyl-CoA reductase (trans,cis,cis-2,11,14-eicosatrienoyl-CoA) (EC 1.3.1.93), encoded by TECR or TECRL. PMID 10970790, 10970790.
- (11Z,14Z)-eicosadienoyl-CoA + H+ + malonyl-CoA => 3-oxodocasa-cis,cis-13,16-dienoyl-CoA + CO2 + CoA in the cytosol. very-long-chain 3-oxoacyl-CoA synthase ((11Z,14Z)-eicosadienoyl-CoA) (EC 2.3.1.199), encoded by ELOVL5 or ELOVL1 or ELOVL4 or ELOVL3 or ELOVL7 or ELOVL6 or ELOVL2. PMID 10970790, 10970790.
- 3-oxodocasa-cis,cis-13,16-dienoyl-CoA + H+ + NADPH => (3S)-hydroxy-docasa-cis,cis-13,16-dienoyl-CoA + NADP+ in the cytosol. hydroxysteroid 17-beta dehydrogenase (3-oxodocasa-cis,cis-13,16-dienoyl-CoA) (EC 1.1.1.330), encoded by HSD17B12. PMID 10970790, 10970790.
- (3S)-hydroxy-docasa-cis,cis-13,16-dienoyl-CoA => H2O + trans,cis,cis-2,13,16-docasatrienoyl-CoA in the cytosol. very-long-chain (3R)-3-hydroxyacyl-CoA dehydratase (EC 4.2.1.134), encoded by HACD3 or HIGD2A or HACD1 or HACD4 or HACD2. PMID 10970790, 10970790.
- H+ + NADPH + trans,cis,cis-2,13,16-docasatrienoyl-CoA => (13Z,16Z)-docosadienoyl-CoA + NADP+ in the cytosol. very-long-chain enoyl-CoA reductase (trans,cis,cis-2,13,16-docasatrienoyl-CoA) (EC 1.3.1.93), encoded by TECR or TECRL. PMID 10970790, 10970790.
- arachidonoyl-CoA + FAD => 2-trans-cis,cis,cis,cis-4,8,11,14-eicosapentaenoyl-CoA + FADH2 in the mitochondria. medium-chain acyl-CoA dehydrogenase (arachidonyl-CoA) (EC 1.3.8.7, 1.3.8.8, 1.3.8.9, 1.3.99.-), encoded by ACADVL or ACADL or ACADM or ACAD9. PMID 10407780, 7775433.
- 2-trans-cis,cis,cis,cis-4,8,11,14-eicosapentaenoyl-CoA => trans-3-cis-5,8,11,14-eicosapentaenoyl-CoA in the mitochondria. enoyl-CoA delta isomerase (EC 5.3.3.8), encoded by ECI1 or ECI2. PMID 7775433, 10407780, 7775433, 10407780.
- 2-trans-cis,cis,cis,cis-4,8,11,14-eicosapentaenoyl-CoA + H+ + NADPH => NADP+ + trans-3-cis-8,11,14-eicosatetraenoyl-CoA in the mitochondria. 2,4-dienoyl-CoA reductase (EC 1.3.1.34), encoded by DECR1. PMID 10407780, 7775433.
- trans-3-cis-8,11,14-eicosatetraenoyl-CoA => trans-2-cis,cis,cis-8,11,14-eicosatetraenoyl-CoA in the mitochondria. Delta(3)-Delta(2)-enoyl-CoA isomerase (trans-3-cis-8,11,14-eicosatetraenoyl-CoA) (EC 5.3.3.8, 5.3.3.-), encoded by ECH1 or ECI1 or ECI2. PMID 10407780, 7775433.
- H2O + trans-2-cis,cis,cis-8,11,14-eicosatetraenoyl-CoA => 3(S)-hydroxy-dihomo-gamma-linolenoyl-CoA in the mitochondria. hydroxyacyl-CoA dehydrogenase trifunctional multienzyme complex (EC 4.2.1.17), encoded by HADHA. PMID 7775433, 10407780, 10970790, 10970790.
- 3(S)-hydroxy-dihomo-gamma-linolenoyl-CoA + NAD+ => 3-oxo-dihomo-gamma-linolenoyl-CoA + H+ + NADH in the mitochondria. 3-hydroxyacyl-CoA dehydrogenase (3(S)-hydroxy-dihomo-gamma-linolenoyl-CoA) (EC 1.1.1.35, 1.1.1.211), encoded by HSD17B10 and HADHA and HADH. PMID 7775433, 10407780, 10970790, 10970790.
- dihomo-gamma-linolenoyl-CoA + FAD => FADH2 + trans-2-cis,cis,cis-8,11,14-eicosatetraenoyl-CoA in the mitochondria. medium-chain acyl-CoA dehydrogenase (dihomo-gamma-linolenoyl-CoA) (EC 1.3.8.7, 1.3.8.8, 1.3.8.9, 1.3.99.-), encoded by ACADVL or ACADL or ACADM or ACAD9.
- FAD + gamma-linolenoyl-CoA => (2E,6Z,9Z,12Z)-octadecatetraenoyl-CoA + FADH2 in the mitochondria. medium-chain acyl-CoA dehydrogenase (gamma-linolenoyl-CoA) (EC 1.3.8.7, 1.3.8.8, 1.3.8.9, 1.3.99.-), encoded by ACADVL or ACADL or ACADM or ACAD9. PMID 10407780, 7775433.
- (2E,6Z,9Z,12Z)-octadecatetraenoyl-CoA + H2O => 3(S)-hydroxy-(6Z,9Z,12Z)-octadecatrienoyl-CoA in the mitochondria. hydroxyacyl-CoA dehydrogenase trifunctional multienzyme complex (EC 4.2.1.17), encoded by HADHA. PMID 10407780, 7775433.
- 3(S)-hydroxy-(6Z,9Z,12Z)-octadecatrienoyl-CoA + NAD+ <=> 3-oxo-(6Z,9Z,12Z)-octadecatrienoyl-CoA + H+ + NADH in the mitochondria. 3-hydroxyacyl-CoA dehydrogenase (3(S)-hydroxy-(6Z,9Z,12Z)-octadecatrienoyl-CoA) (EC 1.1.1.35, 1.1.1.211), encoded by HSD17B10 and HADHA and HADH. PMID 10407780, 7775433.
- (4Z,7Z,10Z)-hexadecatrienoyl-CoA + acetyl-CoA <=> 3-oxo-(6Z,9Z,12Z)-octadecatrienoyl-CoA + CoA in the mitochondria. acetyl-CoA C-acyltransferase ((4Z,7Z,10Z)-hexadecatrienoyl-CoA) (EC 2.3.1.16, 1.1.1.211), encoded by HADHA and HADHB and ACAA2. PMID 10407780, 7775433.
- (4Z,7Z,10Z)-hexadecatrienoyl-CoA + O2 => (2E,4Z,7Z,10Z)-hexadecatetraenoyl-CoA + H2O2 in the mitochondria. medium-chain acyl-CoA dehydrogenase ((4Z,7Z,10Z)-hexadecatrienoyl-CoA) (EC 1.3.8.7, 1.3.8.8, 1.3.8.9, 1.3.99.-), encoded by ACADVL or ACADL or ACADM or ACAD9. PMID 10407780, 7775433.
- (2E,4Z,7Z,10Z)-hexadecatetraenoyl-CoA + H+ + NADPH <=> (3Z,7Z,10Z)-hexadecatrienoyl-CoA + NADP+ in the mitochondria. 2,4-dienoyl-CoA reductase ((2E,4Z,7Z,10Z)-hexadecatetraenoyl-CoA) (EC 1.3.1.34), encoded by DECR1. PMID 10407780, 7775433.
- (3Z,7Z,10Z)-hexadecatrienoyl-CoA => trans,cis,cis-2,7,10-hexadecatrienoyl-CoA in the mitochondria. Delta(3)-Delta(2)-enoyl-CoA isomerase ((3Z,7Z,10Z)-hexadecatrienoyl-CoA) (EC 5.3.3.8), encoded by ECI1 or ECI2. PMID 10407780, 7775433.
- arachidonoyl-CoA + FAD => 2-trans-cis,cis,cis,cis-4,8,11,14-eicosapentaenoyl-CoA + FADH2 in the peroxisome. acyl-CoA oxidase (arachidonyl-CoA) (EC 1.3.3.6), encoded by ACOX3 or ACOX1. PMID 10407780, 7775433.
- 2-trans-cis,cis,cis,cis-4,8,11,14-eicosapentaenoyl-CoA => trans-3-cis-5,8,11,14-eicosapentaenoyl-CoA in the peroxisome. Delta(3)-Delta(2)-enoyl-CoA isomerase (EC 5.3.3.8), encoded by HADHA and EHHADH and ECI1 and ECI2. PMID 7775433, 10407780, 7775433, 10407780.
- 2-trans-cis,cis,cis,cis-4,8,11,14-eicosapentaenoyl-CoA + H+ + NADPH => NADP+ + trans-3-cis-8,11,14-eicosatetraenoyl-CoA in the peroxisome. 2,4-dienoyl-CoA reductase (EC 1.3.1.34), encoded by DECR2. PMID 10407780, 7775433.
- trans-3-cis-8,11,14-eicosatetraenoyl-CoA => trans-2-cis,cis,cis-8,11,14-eicosatetraenoyl-CoA in the peroxisome. Delta(3)-Delta(2)-enoyl-CoA isomerase (trans-3-cis-8,11,14-eicosatetraenoyl-CoA) (EC 5.3.3.8), encoded by HADHA and EHHADH and ECI1 and ECI2. PMID 10407780, 7775433.
- H2O + trans-2-cis,cis,cis-8,11,14-eicosatetraenoyl-CoA => 3(S)-hydroxy-dihomo-gamma-linolenoyl-CoA in the peroxisome. enoyl-CoA hydratase (trans-2-cis,cis,cis-8,11,14-eicosatetraenoyl-CoA) (EC 4.2.1.17), encoded by HADHA and EHHADH and ECI1 and ECI2. PMID 7775433, 10407780, 10970790, 10970790.
- 3(S)-hydroxy-dihomo-gamma-linolenoyl-CoA + NAD+ => 3-oxo-dihomo-gamma-linolenoyl-CoA + H+ + NADH in the peroxisome. 3-hydroxyacyl-CoA dehydrogenase (3(S)-hydroxy-dihomo-gamma-linolenoyl-CoA) (EC 1.1.1.35, 1.1.1.211), encoded by ACAA1 and EHHADH and HSD17B4. PMID 7775433, 10407780, 10970790, 10970790.
- FAD + gamma-linolenoyl-CoA => (2E,6Z,9Z,12Z)-octadecatetraenoyl-CoA + FADH2 in the peroxisome. acyl-CoA oxidase (gamma-linolenoyl-CoA) (EC 1.3.3.6), encoded by ACOX3 or ACOX1. PMID 10407780, 7775433.
- (2E,6Z,9Z,12Z)-octadecatetraenoyl-CoA + H2O => 3(S)-hydroxy-(6Z,9Z,12Z)-octadecatrienoyl-CoA in the peroxisome. enoyl-CoA hydratase ((2E,6Z,9Z,12Z)-octadecatetraenoyl-CoA) (EC 4.2.1.17), encoded by HADHA and EHHADH and ECI1 and ECI2. PMID 10407780, 7775433.
- (4Z,7Z,10Z)-hexadecatrienoyl-CoA + FAD => (2E,4Z,7Z,10Z)-hexadecatetraenoyl-CoA + FADH2 in the peroxisome. acyl-CoA oxidase ((4Z,7Z,10Z)-hexadecatrienoyl-CoA) (EC 1.3.3.6), encoded by ACOX3 or ACOX1. PMID 10407780, 7775433.
- (2E,4Z,7Z,10Z)-hexadecatetraenoyl-CoA + H+ + NADPH <=> (3Z,7Z,10Z)-hexadecatrienoyl-CoA + NADP+ in the peroxisome. 2,4-dienoyl-CoA reductase ((2E,4Z,7Z,10Z)-hexadecatetraenoyl-CoA) (EC 1.3.1.34), encoded by DECR2. PMID 10407780, 7775433.
- (3Z,7Z,10Z)-hexadecatrienoyl-CoA => trans,cis,cis-2,7,10-hexadecatrienoyl-CoA in the peroxisome. Delta(3)-Delta(2)-enoyl-CoA isomerase ((3Z,7Z,10Z)-hexadecatrienoyl-CoA) (EC 5.3.3.8), encoded by HADHA and EHHADH and ECI1 and ECI2. PMID 10407780, 7775433.